One subsystem of output_orthofinder_from_HS (PaulineGHG/aucomana), a genome-scale metabolic model of an organism or community that the file does not name: 5 reactions and 6 genes.

1. isochorismate synthase, entC
   chorismate <-> isochorismate  (cytosol)
   Genes: (LF82_1315) or (LF82_0565)

2. 2-succinyl-6-hydroxy-2, 4-cyclohexadiene-1-carboxylic acid synthase/2-oxoglutarate decarboxylase
   2-succinyl-5-enolpyruvoyl-6-hydroxy-3-cyclohexene-1-carboxylate -> (1R,6R)-6-hydroxy-2-succinylcyclohexa-2,4-diene-1-carboxylate + pyruvate  (cytosol)
   Genes: LF82_1313

3. o-succinylbenzoic acid (OSB) synthetase
   (1R,6R)-6-hydroxy-2-succinylcyclohexa-2,4-diene-1-carboxylate -> 2-succinylbenzoate + H2O  (cytosol)
   Genes: LF82_1312

4. o-succinylbenzoate-CoA ligase
   2-succinylbenzoate + coenzyme A + ATP -> 4-(2'-carboxyphenyl)-4-oxobutyryl-CoA + AMP + diphosphate  (cytosol)
   Genes: LF82_1314

5. naphthoate synthase
   H+ + 4-(2'-carboxyphenyl)-4-oxobutyryl-CoA -> 1,4-dihydroxy-2-naphthoyl-CoA + H2O  (cytosol)
   Genes: LF82_1311

Genes: LF82_1315, LF82_0565, LF82_1311, LF82_1314, LF82_1312, LF82_1313

Subsystem: 2-carboxy-1,4-naphthoquinol biosynthesis